Folate Metabolism in an organism or community that the file does not name
Subsystem of SRR9275334.asm1 (Gibbons-Lab/2021_microbiome_course_data), a genome-scale metabolic model of an organism or community that the file does not name. It holds 13 reactions and 13 genes.
The model file names no subsystems; reactions are grouped by the subsystem or pathway that their identifiers have in BiGG, VMH, KEGG or MetaCyc, so a group may be only a fragment of its pathway.

reaction | equation | compartment | EC | gene rule | PMID
Folate reductase | Folate + Nicotinamide adenine dinucleotide phosphate - reduced + H+ → 7,8-Dihydrofolate + Nicotinamide adenine dinucleotide phosphate | cytosol | 1.5.1.3 | k141_3_18 | -
Formate-tetrahydrofolate ligase | ATP + Formate + 5,6,7,8-Tetrahydrofolate → 10-Formyltetrahydrofolate + ADP + Phosphate | cytosol | 6.3.4.3 | k141_29_36 or k141_44_44 | -
Methenyltetrahydrofolate cyclohydrolase | H2O + 5,10-Methenyltetrahydrofolate ⇌ 10-Formyltetrahydrofolate + H+ | cytosol | 1.5.1.15, 3.5.4.9 | k141_29_36 or k141_44_44 | -
Glycolaldehyde dehydrogenase | Glycolaldehyde + H2O + Nicotinamide adenine dinucleotide → Glycolate + 2 H+ + Nicotinamide adenine dinucleotide - reduced | cytosol | 1.2.1.21 | k141_29_166 | -
Glycine Cleavage System | Glycine + Nicotinamide adenine dinucleotide + 5,6,7,8-Tetrahydrofolate → CO2 + 5,10-Methylenetetrahydrofolate + Nicotinamide adenine dinucleotide - reduced + Ammonium | cytosol | 1.4.4.2, 1.8.1.4, 2.1.2.10 | k141_29_117 or (k141_18_41 and k141_29_117) or (k141_18_41 and k141_47_3) | -
Methylenetetrahydrofolate dehydrogenase (NADP) | 5,10-Methylenetetrahydrofolate + Nicotinamide adenine dinucleotide phosphate ⇌ 5,10-Methenyltetrahydrofolate + Nicotinamide adenine dinucleotide phosphate - reduced | cytosol | 1.5.1.5 | k141_29_36 or k141_44_44 | -
Methenyltetrahydrofolate cyclohydrolase | H2O + 5,10-Methenyltetrahydrofolate → 10-Formyltetrahydrofolate + H+ | cytosol | 1.5.1.15, 3.5.4.9 | k141_29_36 | -
Tetrahydrofolate aminomethyltransferase | H2O + 5,10-Methenyltetrahydrofolate → 5-Formyltetrahydrofolate + H+ | cytosol | 2.1.2.10 | k141_29_75 | -
5 formethyltetrahydrofolate cyclo ligase | 5-Formyltetrahydrofolate + ATP → ADP + 5,10-Methenyltetrahydrofolate + Phosphate | cytosol | 6.3.3.2 | k141_47_72 | -
Methylenetetrahydrofolate dehydrogenase  NAD | 5,10-Methylenetetrahydrofolate + Nicotinamide adenine dinucleotide → 5,10-Methenyltetrahydrofolate + Nicotinamide adenine dinucleotide - reduced | cytosol | 1.5.1.15 | k141_29_36 | -
5 10 methylenetetrahydrofolatereductase  NADPH | 2 H+ + 5,10-Methylenetetrahydrofolate + Nicotinamide adenine dinucleotide phosphate - reduced → 5-Methyltetrahydrofolate + Nicotinamide adenine dinucleotide phosphate | cytosol | 1.5.1.20 | k141_42_13 | -
2-amino-4-hydroxy-6-hydroxymethyldihydropteridine diphosphokinase | 2 Amino 4 hydroxy 6 hydroxymethyl 7 8 dihydropteridine + ATP → 2 Amino 4 hydroxy 6 hydroxymethyl 7 8 dihydropteridine diphosphate + AMP + H+ | cytosol | - | k141_23_47 or k141_23_48 or k141_23_49 | -
Dihydropteroate synthase | 2 Amino 4 hydroxy 6 hydroxymethyl 7 8 dihydropteridine diphosphate + 4-Aminobenzoate → Dihydropteroate + Diphosphate | cytosol | 2.5.1.15 | k141_23_48 | -

Genes: k141_23_48, k141_3_18, k141_47_72, k141_29_36, k141_44_44, k141_29_166, k141_29_117, k141_18_41, k141_47_3, k141_23_47, k141_23_49, k141_42_13, k141_29_75